P2_D5 (Mvgnu/glyclact): Phosphonate and phosphate metabolism
Organism: an organism or community that the file does not name
3 reactions and 1 gene.
The model file names no subsystems; reactions are grouped by the subsystem or pathway that their identifiers have in BiGG, VMH, KEGG or MetaCyc, so a group may be only a fragment of its pathway.

reaction | equation | compartment | EC | gene rule | PMID
PHHL2 | Phosphonoacetaldehyde + H2O + H+ + NAD+ => NADH + Phosphonoacetate | cytosol | - | - | -
PHHL | H2O + Phosphonoacetate <=> Acetate + 3 H+ + Phosphate | cytosol | - | NAIGPMMC_04278 | -
PHNO | H2O + NAD+ + Phosphonate <=> 3 H+ + NADH + Phosphate | cytosol | - | - | -